Glycolysis / Gluconeogenesis in an organism or community that the file does not name
Subsystem of SRR9220446.asm1 (Gibbons-Lab/2021_microbiome_course_data), a genome-scale metabolic model of an organism or community that the file does not name. It holds 32 reactions and 61 genes.
The model file names no subsystems; reactions are grouped by the subsystem or pathway that their identifiers have in BiGG, VMH, KEGG or MetaCyc, so a group may be only a fragment of its pathway.

1. 6-phospho-beta-glucosidase, EC 3.2.1.86
   H2O + Salicin 6-phosphate ⇌ 2-(Hydroxymethyl)phenol + D-Glucose 6-phosphate  (cytosol)
   Genes: k141_111_254

2. Glucose-6-phosphate phosphatase, EC 3.1.3.58, 3.1.3.9
   D-Glucose 6-phosphate + H2O → D-Glucose + Phosphate  (cytosol)
   Genes: k141_113_43 or k141_53_67 or k141_61_23

3. GalMr_2
   Alpha D-glucose ⇌ D-Glucose  (cytosol)

4. Hexokinase (D-glucose:ATP), EC 2.7.1.1, 2.7.1.2
   ATP + D-Glucose → ADP + D-Glucose 6-phosphate + H+  (cytosol)
   Genes: k141_112_51 or k141_113_124 or k141_89_93

5. Glucose-6-phosphate isomerase, EC 5.3.1.9
   D-Glucose 6-phosphate ⇌ D-Fructose 6-phosphate  (cytosol)
   Genes: k141_122_21 or k141_29_9

6. Fructose 6-phosphate aldolase, EC 4.1.2
   D-Fructose 6-phosphate ⇌ Dihydroxyacetone + Glyceraldehyde 3-phosphate  (cytosol)
   Genes: k141_16_81 or k141_53_64

7. Fructose-bisphosphate aldolase, EC 4.1.2.13
   D-Fructose 1,6-bisphosphate ⇌ Dihydroxyacetone phosphate + Glyceraldehyde 3-phosphate  (cytosol)
   Genes: k141_111_228 or k141_112_127 or k141_51_198 or k141_64_124 or k141_64_125

8. Triose-phosphate isomerase, EC 5.3.1.1
   Dihydroxyacetone phosphate ⇌ Glyceraldehyde 3-phosphate  (cytosol)
   Genes: k141_111_227 or k141_16_50

9. Glyceraldehyde-3-phosphate dehydrogenase, EC 1.2.1.12, 1.2.1.59
   Glyceraldehyde 3-phosphate + NAD+ + Phosphate ⇌ 3-Phospho-D-glyceroyl phosphate + H+ + NADH  (cytosol)
   Genes: k141_111_226 or k141_15_43 or k141_51_192

10. Glyceraldehyde-3-phosphate dehydrogenase (NAD(P)+) (phosphorylating), EC 1.2.1.13, 1.2.1.59
   3-Phospho-D-glyceroyl phosphate + H+ + NADPH → Glyceraldehyde 3-phosphate + NADP+ + Phosphate  (cytosol)
   Genes: k141_111_226 or k141_15_43

11. GD3P2
   Glyceraldehyde 3-phosphate + H2O + NADP+ → 3-Phospho-D-glycerate + 2 H+ + NADPH  (cytosol)
   Genes: k141_113_188

12. Phosphoglycerate kinase, EC 2.7.2.3
   3-Phospho-D-glycerate + ATP ⇌ 3-Phospho-D-glyceroyl phosphate + ADP  (cytosol)
   Genes: k141_111_227

13. Phosphoglycerate mutase, EC 5.4.2.1, 5.4.2.11, 5.4.2.12
   D-Glycerate 2-phosphate ⇌ 3-Phospho-D-glycerate  (cytosol)
   Genes: k141_104_171 or k141_34_103 or k141_73_81

14. Glucose 6 phosphate isomerase, EC 5.3.1.9
   Beta D glucose 6 phosphate ⇌ D-Fructose 6-phosphate  (cytosol)
   Genes: k141_122_21

15. Phosphofructokinase, EC 2.7.1.11
   ATP + D-Fructose 6-phosphate → ADP + D-Fructose 1,6-bisphosphate + H+  (cytosol)
   Genes: k141_16_47 or k141_51_247 or (k141_16_47 and k141_51_247)

16. Fructose-bisphosphatase, EC 3.1.3.11
   D-Fructose 1,6-bisphosphate + H2O → D-Fructose 6-phosphate + Phosphate  (cytosol)
   Genes: k141_100_13 or k141_100_29 or k141_111_218 or k141_113_271 or k141_16_56 or k141_62_59

17. Glucose-6-phosphateisomerase,glycosome
   Alpha-D-glucose 6 phosphate ⇌ D-Fructose 6-phosphate  (cytosol)
   Genes: k141_122_21

18. Alcohol dehydrogenase (ethanol, NADP), EC 1.1.1.1, 1.1.1.184, 1.1.1.2, 1.1.1.21, 1.1.1.71
   Ethanol + NADP+ ⇌ Acetaldehyde + H+ + NADPH  (cytosol)
   Genes: k141_111_112 or k141_113_283 or k141_14_16 or k141_91_42

19. Enolase, EC 4.2.1.11
   D-Glycerate 2-phosphate ⇌ H2O + Phosphoenolpyruvate  (cytosol)
   Genes: k141_111_387

20. Pyruvate kinase, EC 2.7.1.40
   ADP + H+ + Phosphoenolpyruvate → ATP + Pyruvate  (cytosol)
   Genes: k141_51_114 or k141_51_294 or k141_89_69

21. L-lactate dehydrogenase, EC 1.1.1.27
   L-Lactate + NAD+ ⇌ H+ + NADH + Pyruvate  (cytosol)
   Genes: k141_112_37 or k141_73_88

22. Pyruvate dehydrogenase, EC 1.2.1.51, 1.2.4.1, 1.8.1.4, 2.3.1.12
   CoA + NAD+ + Pyruvate → Acetyl-CoA + CO2 + NADH  (cytosol)
   Genes: k141_104_288 or k141_16_96 or (k141_104_286 and k141_34_134) or (k141_104_287 and k141_104_288) or (k141_104_287 and k141_91_22) or (k141_104_286 and k141_104_287 and k141_104_288) or (k141_104_286 and k141_34_134 and k141_91_22)

23. Pyruvate-ferredoxin oxidoreductase, EC 1.2.7.1, 1.2.7.11
   CoA + 2 Oxidized ferredoxin + Pyruvate → Acetyl-CoA + CO2 + 2 Reduced ferredoxin + H+  (cytosol)
   Genes: k141_15_64

24. Phosphoenolpyruvate synthase, EC 2.7.9.2
   ATP + H2O + Pyruvate → AMP + 2 H+ + Phosphoenolpyruvate + Phosphate  (cytosol)
   Genes: k141_51_267

25. Glucose-1-phosphatase, EC 3.1.3.10
   D-Glucose 1-phosphate + H2O → D-Glucose + Phosphate  (cytosol)
   Genes: k141_113_43 or k141_16_16 or k141_62_59

26. Glucose-1-phosphatase, EC 3.1.3.10
   D-Glucose 1-phosphate + H2O → D-Glucose + Phosphate  (periplasm)
   Genes: k141_119_165 or k141_18_22

27. Glycine-cleavage complex, EC 1.8.1.4
   Dihydrolipolprotein H2S2X + NAD+ → H+ + Lipoylprotein S2X + NADH  (cytosol)
   Genes: k141_104_288 or k141_91_22 or (k141_104_288 and k141_16_96) or (k141_104_288 and k141_111_252 and k141_111_253)

28. Glucose-1-phosphate adenylyltransferase, EC 2.7.7.27
   ATP + D-Glucose 1-phosphate + H+ → ADPglucose + Diphosphate  (cytosol)
   Genes: k141_19_103 or k141_22_70

29. Glucokinase/hexokinase (glc-A)
   ATP + Alpha D-glucose → ADP + Alpha-D-glucose 6 phosphate + H+  (cytosol)
   Genes: k141_89_93

30. Phosphoenolpyruvate carboxykinase (GTP), EC 4.1.1.32
   GTP + Oxaloacetate → CO2 + GDP + Phosphoenolpyruvate  (cytosol)
   Genes: k141_19_136

31. 1,4-alpha-glucan branching enzyme (glycogen -> bglycogen), EC 2.4.1.18
   Glycogen C6H10O5 → Branching glycogen  (cytosol)
   Genes: k141_19_101

32. Glycogen debranching enzyme (bglycogen -> glycogen), EC 2.4.1.18
   Branching glycogen → Glycogen C6H10O5  (cytosol)
   Genes: k141_19_102

Genes: k141_111_254, k141_111_112, k141_113_283, k141_14_16, k141_91_42, k141_111_387, k141_16_81, k141_53_64, k141_111_228, k141_112_127, k141_51_198, k141_64_124, k141_64_125, k141_100_13, k141_100_29, k141_111_218, k141_113_271, k141_16_56, k141_62_59, k141_113_43, k141_16_16, k141_119_165, k141_18_22, k141_122_21, k141_53_67, k141_61_23, k141_111_226, k141_15_43, k141_51_192, k141_104_288, k141_91_22, k141_16_96, k141_111_252, k141_111_253, k141_113_188, k141_19_101, k141_19_102, k141_19_103, k141_22_70, k141_89_93, k141_112_51, k141_113_124, k141_112_37, k141_73_88, k141_104_286, k141_34_134, k141_104_287, k141_19_136, k141_16_47, k141_51_247, k141_29_9, k141_111_227, k141_104_171, k141_34_103, k141_73_81, k141_15_64, k141_51_267, k141_51_114, k141_51_294, k141_89_69, k141_16_50